Pathway: Metabolic pathways - Thermoplasma acidophilum (part 2 of 4)
KEGG pathway tac01100
Organism: Thermoplasma acidophilum (Prokaryotes > Archaea > Thermoplasmatota > Thermoplasma)
Genes are placed on KEGG's reference pathway by orthology. The organism may not use every step.

Pyruvate oxidation, pyruvate => acetyl-CoA (module M00307, complete in this genome)
Step 3: [Dihydrolipoyllysine-residue acetyltransferase] S-acetyldihydrolipoyllysine => Acetyl-CoA + Enzyme N6-(dihydrolipoyl)lysine. Acetyl-CoA + Enzyme N6-(dihydrolipoyl)lysine <=> CoA + [Dihydrolipoyllysine-residue acetyltransferase] S-acetyldihydrolipoyllysine (R02569, EC 2.3.1.12). Catalysed by pyruvate dehydrogenase E2 component (dihydrolipoyllysine-residue acetyltransferase): Ta1436.
  Alternative to steps 1-3: Pyruvate <=> Acetyl-CoA. Pyruvate + CoA + NAD+ <=> Acetyl-CoA + CO2 + NADH + H+ (R00209, EC 1.2.1.104). Catalysed by pyruvate dehydrogenase E1 component subunit alpha: Ta1438; pyruvate dehydrogenase E1 component subunit beta: Ta1437; dihydrolipoyl dehydrogenase: Ta0208, Ta1435; pyruvate dehydrogenase E2 component (dihydrolipoyllysine-residue acetyltransferase): Ta1436. Alternatively: 2 Reduced ferredoxin + Acetyl-CoA + CO2 + 2 H+ <=> 2 Oxidized ferredoxin + Pyruvate + CoA (R01196, EC 1.2.7.1, 1.2.7.11). Catalysed by 2-oxoglutarate/2-oxoacid ferredoxin oxidoreductase subunit alpha: Ta0259, Ta0773; 2-oxoglutarate/2-oxoacid ferredoxin oxidoreductase subunit beta: Ta0260, Ta0772; 2-oxoisovalerate/pyruvate ferredoxin oxidoreductase gamma subunit: Ta0626.
Step 4: Enzyme N6-(dihydrolipoyl)lysine <=> Enzyme N6-(lipoyl)lysine. Reaction R07618 (Ta0208, Ta1435), as in step 6 of module M00009.

Arginine biosynthesis, ornithine => arginine (module M00844, complete in this genome)
Step 1: Carbamoyl phosphate + L-Ornithine <=> L-Citrulline. Carbamoyl phosphate + L-Ornithine <=> Orthophosphate + L-Citrulline (R01398, EC 2.1.3.3). Catalysed by ornithine carbamoyltransferase: Ta1330.
Step 2: L-Citrulline + L-Aspartate <=> N-(L-Arginino)succinate. ATP + L-Citrulline + L-Aspartate <=> AMP + Diphosphate + N-(L-Arginino)succinate (R01954, EC 6.3.4.5). Catalysed by argininosuccinate synthase: Ta0650.
Step 3: N-(L-Arginino)succinate <=> L-Arginine + Fumarate. N-(L-Arginino)succinate <=> Fumarate + L-Arginine (R01086, EC 4.3.2.1). Catalysed by argininosuccinate lyase: Ta0649.

GDP-Man biosynthesis, Fru-6P => GDP-Man (module M01000, complete in this genome)
Step 1: D-Fructose 6-phosphate <=> D-Mannose 6-phosphate. D-Mannose 6-phosphate <=> D-Fructose 6-phosphate (R00772, EC 5.3.1.8). Catalysed by glucose/mannose-6-phosphate isomerase: Ta1419.
Step 2: D-Mannose 6-phosphate <=> D-Mannose 1-phosphate (R01818, EC 5.4.2.8). Catalysed by phosphomannomutase / phosphoglucomutase: Ta0568.
Step 3: D-Mannose 1-phosphate <=> GDP-mannose. GTP + D-Mannose 1-phosphate <=> Diphosphate + GDP-mannose (R00885, EC 2.7.7.13). Catalysed by mannose-1-phosphate guanylyltransferase: Ta1486.

Glycolysis (Embden-Meyerhof pathway), glucose => pyruvate (module M00001, partly present)
Step 1: alpha-D-Glucose <=> alpha-D-Glucose 6-phosphate. ATP + alpha-D-Glucose <=> ADP + alpha-D-Glucose 6-phosphate (R01786, EC 2.7.1.2). Catalysed by glucokinase: Ta0825.
Step 2: alpha-D-Glucose 6-phosphate <=> D-Fructose 6-phosphate (R13199, EC 5.3.1.9). Catalysed by glucose/mannose-6-phosphate isomerase: Ta1419.
Step 3: D-Fructose 6-phosphate <=> D-Fructose 1,6-bisphosphate. Reaction R00756 or R05805. No gene is listed for this step.
Step 4: D-Fructose 1,6-bisphosphate <=> Glycerone phosphate + D-Glyceraldehyde 3-phosphate. Reaction R01068 (Ta1428), as in step 7 of module M00003.
Step 5: Glycerone phosphate <=> D-Glyceraldehyde 3-phosphate. Reaction R01015 (Ta0313), as in step 6 of module M00003.
Step 6: D-Glyceraldehyde 3-phosphate <=> 3-Phospho-D-glyceroyl phosphate. Reaction R01061 (Ta1103), as in step 5 of module M00003. Alternatively: Reaction R01063 (Ta1103), as in step 5 of module M00003.
Step 7: 3-Phospho-D-glyceroyl phosphate <=> 3-Phospho-D-glycerate. Reaction R01512 (Ta1075), as in step 4 of module M00003.
Step 8: 3-Phospho-D-glycerate <=> 2-Phospho-D-glycerate. Reaction R01518 (Ta0823, Ta1347, Ta0413), as in step 3 of module M00003.
Step 9: 2-Phospho-D-glycerate <=> Phosphoenolpyruvate. Reaction R00658 (Ta0882), as in step 2 of module M00003.
Step 10: Phosphoenolpyruvate <=> Pyruvate. ATP + Pyruvate <=> ADP + Phosphoenolpyruvate (R00200, EC 2.7.1.40). Catalysed by pyruvate kinase: Ta0896.

Cobalamin biosynthesis, anaerobic, uroporphyrinogen III => sirohydrochlorin => cobyrinate a,c-diamide (module M00924, partly present)
Step 1: Uroporphyrinogen III <=> Precorrin 2. 2 S-Adenosyl-L-methionine + Uroporphyrinogen III <=> 2 S-Adenosyl-L-homocysteine + Precorrin 2 (R03194, EC 2.1.1.107). Catalysed by uroporphyrin-III C-methyltransferase: Ta0653.
Step 2: Precorrin 2 <=> Sirohydrochlorin. Precorrin 2 + NAD+ <=> Sirohydrochlorin + NADH + H+ (R03947, EC 1.3.1.76). Catalysed by precorrin-2 dehydrogenase: Ta0652.
Step 3: Sirohydrochlorin <=> Cobalt-sirohydrochlorin. Reaction R05807. No gene is listed for this step.
Step 4: Cobalt-sirohydrochlorin <=> Cobalt-factor III. Cobalt-sirohydrochlorin + S-Adenosyl-L-methionine <=> Cobalt-factor III + S-Adenosyl-L-homocysteine (R05808, EC 2.1.1.151). Catalysed by precorrin-2/cobalt-factor-2 C20-methyltransferase: Ta0658.
Step 5: Cobalt-factor III <=> Cobalt-precorrin 4. S-Adenosyl-L-methionine + Cobalt-factor III + Reduced acceptor <=> S-Adenosyl-L-homocysteine + Cobalt-precorrin 4 + Acceptor (R11580, EC 2.1.1.272). Catalysed by precorrin-3B C17-methyltransferase / cobalt-factor III methyltransferase: Ta0655.
Step 6: Cobalt-precorrin 4 <=> Cobalt-precorrin 5A. Cobalt-precorrin 4 + S-Adenosyl-L-methionine <=> Cobalt-precorrin 5A + S-Adenosyl-L-homocysteine (R05810, EC 2.1.1.271). Catalysed by precorrin-4/cobalt-precorrin-4 C11-methyltransferase: Ta0659.
Step 7: Cobalt-precorrin 5A <=> Cobalt-precorrin 5B. Reaction R07772. No gene is listed for this step.
Step 8: Cobalt-precorrin 5B <=> Cobalt-precorrin 6. Cobalt-precorrin 5B + S-Adenosyl-L-methionine <=> Cobalt-precorrin 6 + S-Adenosyl-L-homocysteine (R07773, EC 2.1.1.195). Catalysed by cobalt-precorrin-5B (C1)-methyltransferase: related, Ta0656.
Step 9: Cobalt-precorrin 6 <=> Cobalt-dihydro-precorrin 6. Reaction R05812. No gene is listed for this step.
Step 10: Cobalt-dihydro-precorrin 6 <=> Cobalt-precorrin 7. Cobalt-dihydro-precorrin 6 + S-Adenosyl-L-methionine <=> Cobalt-precorrin 7 + S-Adenosyl-L-homocysteine + CO2 (R07774, EC 2.1.1.196). Catalysed by cobalt-precorrin-6B (C15)-methyltransferase: Ta0657.
Step 11: Cobalt-precorrin 7 <=> Cobalt-precorrin 8. Reaction R07775. No gene is listed for this step.
Step 12: Cobalt-precorrin 8 <=> Cobyrinate (R05814, EC 5.4.99.60). Catalysed by precorrin-8X/cobalt-precorrin-8 methylmutase: Ta0654.
Step 13: Cobyrinate <=> Cob(II)yrinate a,c diamide. Cobyrinate + 2 L-Glutamine + 2 ATP + 2 H2O <=> Cob(II)yrinate a,c diamide + 2 L-Glutamate + 2 ADP + 2 Orthophosphate (R05815, EC 6.3.5.11). Catalysed by cobyrinic acid a,c-diamide synthase: Ta1200.

Deoxyribonucleotide biosynthesis, ADP/GDP/CDP/UDP => dATP/dGTP/dCTP/dUTP (module M00053, partly present)
Step 1: ADP <=> dADP. dADP + Thioredoxin disulfide + H2O <=> Thioredoxin + ADP (R02017, EC 1.17.4.1). Catalysed by ribonucleoside-diphosphate reductase alpha chain: Ta1475.
Step 2: dADP <=> dATP. ATP + dADP <=> ADP + dATP (R01137, EC 2.7.4.6). Catalysed by nucleoside-diphosphate kinase: Ta1113.
Step 3: New starting compound: GDP <=> dGDP. dGDP + Thioredoxin disulfide + H2O <=> GDP + Thioredoxin (R02019, EC 1.17.4.1). Catalysed by ribonucleoside-diphosphate reductase alpha chain: Ta1475.
Step 4: dGDP <=> dGTP. ATP + dGDP <=> ADP + dGTP (R01857, EC 2.7.4.6). Catalysed by nucleoside-diphosphate kinase: Ta1113.
Step 5: New starting compound: CDP <=> dCDP. dCDP + Thioredoxin disulfide + H2O <=> Thioredoxin + CDP (R02024, EC 1.17.4.1). Catalysed by ribonucleoside-diphosphate reductase alpha chain: Ta1475.
Step 6: dCDP <=> dCTP. ATP + dCDP <=> ADP + dCTP (R02326, EC 2.7.4.6). Catalysed by nucleoside-diphosphate kinase: Ta1113.
Step 7: New starting compound: UDP <=> dUDP. dUDP + Thioredoxin disulfide + H2O <=> Thioredoxin + UDP (R02018, EC 1.17.4.1). Catalysed by ribonucleoside-diphosphate reductase alpha chain: Ta1475.
Step 8: dUDP <=> dUTP. ATP + dUDP <=> ADP + dUTP (R02331, EC 2.7.4.6). Catalysed by nucleoside-diphosphate kinase: Ta1113.

Heme biosynthesis, plants and bacteria, glutamate => heme (module M00121, partly present)
Step 1: L-Glutamate <=> L-Glutamyl-tRNA(Glu). tRNA(Glu) + L-Glutamate + ATP <=> L-Glutamyl-tRNA(Glu) + Diphosphate + AMP (R05578, EC 6.1.1.17). Catalysed by glutamyl-tRNA synthetase: Ta0942.
Step 2: L-Glutamyl-tRNA(Glu) <=> (S)-4-Amino-5-oxopentanoate. L-Glutamyl-tRNA(Glu) + NADPH + H+ <=> (S)-4-Amino-5-oxopentanoate + tRNA(Glu) + NADP+ (R04109, EC 1.2.1.70). Catalysed by glutamyl-tRNA reductase: Ta0536.
Step 3: (S)-4-Amino-5-oxopentanoate <=> 5-Aminolevulinate. 5-Aminolevulinate <=> (S)-4-Amino-5-oxopentanoate (R02272, EC 5.4.3.8). Catalysed by glutamate-1-semialdehyde 2,1-aminomutase: Ta0571.
Step 4: 5-Aminolevulinate <=> Porphobilinogen. 2 5-Aminolevulinate <=> Porphobilinogen + 2 H2O (R00036, EC 4.2.1.24). Catalysed by porphobilinogen synthase: Ta0955.
Step 5: Porphobilinogen <=> Hydroxymethylbilane. 4 Porphobilinogen + H2O <=> Hydroxymethylbilane + 4 Ammonia (R00084, EC 2.5.1.61). Catalysed by hydroxymethylbilane synthase: Ta0572.
Step 6: Hydroxymethylbilane <=> Uroporphyrinogen III. Hydroxymethylbilane <=> Uroporphyrinogen III + H2O (R03165, EC 4.2.1.75). Catalysed by uroporphyrinogen-III synthase: Ta0573.
Step 7: Uroporphyrinogen III <=> Coproporphyrinogen III. Uroporphyrinogen III <=> Coproporphyrinogen III + 4 CO2 (R03197, EC 4.1.1.37). Catalysed by uroporphyrinogen decarboxylase: Ta0310.
Step 8: Coproporphyrinogen III <=> Protoporphyrinogen IX. Reaction R03220 or R06895. No gene is listed for this step.
Step 9: Protoporphyrinogen IX <=> Protoporphyrin. Reaction R03222 or R09489 or R12605. No gene is listed for this step.
Step 10: Protoporphyrin <=> Heme. Protoporphyrin + Fe2+ <=> Heme + 2 H+ (R00310, EC 4.98.1.1). Catalysed by protoporphyrin/coproporphyrin ferrochelatase: Ta0311.

Methionine biosynthesis, aspartate => homoserine => methionine (module M00017, partly present)
Step 1: L-Aspartate <=> 4-Phospho-L-aspartate. Reaction R00480 (Ta0364), as in step 1 of module M00018.
Step 2: 4-Phospho-L-aspartate <=> L-Aspartate 4-semialdehyde. Reaction R02291 (Ta0363), as in step 2 of module M00018.
Step 3: L-Aspartate 4-semialdehyde <=> L-Homoserine. Reaction R01773 (Ta1179), as in step 3 of module M00018. Alternatively: Reaction R01775 (Ta1179), as in step 3 of module M00018.
Step 4: L-Homoserine <=> O-Succinyl-L-homoserine. Reaction R01777. No gene is listed for this step.
Step 5: O-Succinyl-L-homoserine <=> L-Cystathionine. O-Succinyl-L-homoserine + L-Cysteine <=> L-Cystathionine + Succinate (R03260, EC 2.5.1.48). Catalysed by cystathionine gamma-synthase: Ta0531.
Step 6: From the product of step 3: L-Homoserine <=> O-Phospho-L-homoserine. Reaction R01771 (Ta0530), as in step 4 of module M00018.
Step 7: O-Phospho-L-homoserine <=> L-Cystathionine. Reaction R13363. No gene is listed for this step.
Step 8: L-Cystathionine <=> L-Homocysteine. Reaction R01286. No gene is listed for this step.
Step 9: L-Homocysteine <=> L-Methionine. 5-Methyltetrahydropteroyltri-L-glutamate + L-Homocysteine <=> Tetrahydropteroyltri-L-glutamate + L-Methionine (R04405, EC 2.1.1.14). Catalysed by 5-methyltetrahydropteroyltriglutamate--homocysteine methyltransferase: Ta0977, Ta0978.

Shikimate pathway, phosphoenolpyruvate + erythrose-4P => chorismate (module M00022, partly present)
Step 1: Phosphoenolpyruvate + D-Erythrose 4-phosphate <=> 2-Dehydro-3-deoxy-D-arabino-heptonate 7-phosphate. Phosphoenolpyruvate + D-Erythrose 4-phosphate + H2O <=> 2-Dehydro-3-deoxy-D-arabino-heptonate 7-phosphate + Orthophosphate (R01826, EC 2.5.1.54). Catalysed by 3-deoxy-7-phosphoheptulonate synthase: Ta0247.
Step 2: 2-Dehydro-3-deoxy-D-arabino-heptonate 7-phosphate <=> 3-Dehydroquinate. 2-Dehydro-3-deoxy-D-arabino-heptonate 7-phosphate <=> 3-Dehydroquinate + Orthophosphate (R03083, EC 4.2.3.4). Catalysed by 3-dehydroquinate synthase: Ta0285.
Step 3: 3-Dehydroquinate <=> 3-Dehydroshikimate. 3-Dehydroquinate <=> 3-Dehydroshikimate + H2O (R03084, EC 4.2.1.10). Catalysed by 3-dehydroquinate dehydratase I: Ta0116.
Step 4: 3-Dehydroshikimate <=> Shikimate. Reaction R02413. No gene is listed for this step.
Step 5: Shikimate <=> Shikimate 3-phosphate. ATP + Shikimate <=> ADP + Shikimate 3-phosphate (R02412, EC 2.7.1.71). Catalysed by shikimate kinase: Ta0283.
Step 6: Shikimate 3-phosphate <=> 5-O-(1-Carboxyvinyl)-3-phosphoshikimate. Phosphoenolpyruvate + Shikimate 3-phosphate <=> Orthophosphate + 5-O-(1-Carboxyvinyl)-3-phosphoshikimate (R03460, EC 2.5.1.19). Catalysed by 3-phosphoshikimate 1-carboxyvinyltransferase: Ta0282.
Step 7: 5-O-(1-Carboxyvinyl)-3-phosphoshikimate <=> Chorismate. 5-O-(1-Carboxyvinyl)-3-phosphoshikimate <=> Chorismate + Orthophosphate (R01714, EC 4.2.3.5). Catalysed by chorismate synthase: Ta0824.

Cobalamin biosynthesis, cobyrinate a,c-diamide => cobalamin (module M00122, partly present)
Step 1: Cob(II)yrinate a,c diamide <=> Adenosyl cobyrinate a,c diamide. 2 ATP + 2 Cob(II)yrinate a,c diamide + [Reduced NADPH---hemoprotein reductase] <=> 2 Triphosphate + 2 Adenosyl cobyrinate a,c diamide + [Oxidized NADPH---hemoprotein reductase] (R12184, EC 2.5.1.17). Catalysed by cob(I)alamin adenosyltransferase: Ta1121.
Step 2: Adenosyl cobyrinate a,c diamide <=> Adenosyl cobyrinate hexaamide. Adenosyl cobyrinate a,c diamide + 4 L-Glutamine + 4 ATP + 4 H2O <=> Adenosyl cobyrinate hexaamide + 4 L-Glutamate + 4 Orthophosphate + 4 ADP (R05225, EC 6.3.5.10). Catalysed by adenosylcobyric acid synthase: Ta0075.
Step 3: Adenosyl cobyrinate hexaamide <=> Adenosyl cobinamide. ATP + Adenosyl cobyrinate hexaamide + (R)-1-Aminopropan-2-ol <=> ADP + Orthophosphate + Adenosyl cobinamide (R07302, EC 6.3.1.10). Catalysed by adenosylcobinamide-phosphate synthase: Ta0076.
Step 4: Adenosyl cobinamide <=> Adenosyl cobinamide phosphate. Reaction R05221 or R06558. No gene is listed for this step.
  Alternative to steps 3-4: Adenosyl cobyrinate hexaamide <=> Adenosyl cobinamide phosphate. Adenosyl cobyrinate hexaamide + D-1-Aminopropan-2-ol O-phosphate + ATP <=> Adenosyl cobinamide phosphate + ADP + Orthophosphate (R06529, EC 6.3.1.10). Catalysed by adenosylcobinamide-phosphate synthase: Ta0076.
Step 5: Adenosyl cobinamide phosphate <=> Adenosine-GDP-cobinamide. Adenosyl cobinamide phosphate + GTP <=> Adenosine-GDP-cobinamide + Diphosphate (R05222, EC 2.7.7.62). Catalysed by adenosylcobinamide-phosphate guanylyltransferase: Ta1409.
Step 6: New starting compound: Dimethylbenzimidazole <=> N1-(5-Phospho-alpha-D-ribosyl)-5,6-dimethylbenzimidazole. Reaction R04148. No gene is listed for this step.
Step 7: N1-(5-Phospho-alpha-D-ribosyl)-5,6-dimethylbenzimidazole <=> alpha-Ribazole. Reaction R04594. No gene is listed for this step.
Step 8: Adenosine-GDP-cobinamide + alpha-Ribazole <=> Cobamide coenzyme. Cobamide coenzyme + GMP <=> Adenosine-GDP-cobinamide + alpha-Ribazole (R05223, EC 2.7.8.26). Catalysed by adenosylcobinamide-GDP ribazoletransferase: Ta1079.

Cobalamin biosynthesis, aerobic, uroporphyrinogen III => precorrin 2 => cobyrinate a,c-diamide (module M00925, partly present)
Step 1: Uroporphyrinogen III <=> Precorrin 2. Reaction R03194 (Ta0653), as in step 1 of module M00924.
Step 2: Precorrin 2 <=> Precorrin 3A. S-Adenosyl-L-methionine + Precorrin 2 <=> S-Adenosyl-L-homocysteine + Precorrin 3A + H+ (R03948, EC 2.1.1.130). Catalysed by precorrin-2/cobalt-factor-2 C20-methyltransferase: Ta0658.
Step 3: Precorrin 3A <=> Precorrin 3B. Reaction R05217. No gene is listed for this step.
Step 4: Precorrin 3B <=> Precorrin 4. S-Adenosyl-L-methionine + Precorrin 3B <=> S-Adenosyl-L-homocysteine + Precorrin 4 (R05180, EC 2.1.1.131). Catalysed by precorrin-3B C17-methyltransferase / cobalt-factor III methyltransferase: Ta0655.
Step 5: Precorrin 4 <=> Precorrin 5. S-Adenosyl-L-methionine + Precorrin 4 <=> S-Adenosyl-L-homocysteine + Precorrin 5 (R05181, EC 2.1.1.133). Catalysed by precorrin-4/cobalt-precorrin-4 C11-methyltransferase: Ta0659.
Step 6: Precorrin 5 <=> Precorrin 6X. Reaction R05219. No gene is listed for this step.
Step 7: Precorrin 6X <=> Precorrin 6Y. Reaction R05150. No gene is listed for this step.
Step 8: Precorrin 6Y <=> Precorrin 8X. Reaction R05149. No gene is listed for this step.
Step 9: Precorrin 8X <=> Hydrogenobyrinate (R05177, EC 5.4.99.61). Catalysed by precorrin-8X/cobalt-precorrin-8 methylmutase: Ta0654.
Step 10: Hydrogenobyrinate <=> Hydrogenobyrinate a,c diamide. Hydrogenobyrinate + 2 L-Glutamine + 2 ATP + 2 H2O <=> Hydrogenobyrinate a,c diamide + 2 Orthophosphate + 2 L-Glutamate + 2 ADP (R05224, EC 6.3.5.9). Catalysed by cobyrinic acid a,c-diamide synthase: Ta1200.
Step 11: Hydrogenobyrinate a,c diamide <=> Cob(II)yrinate a,c diamide. Reaction R05227. No gene is listed for this step.

Methylcitrate cycle (module M00982, partly present)
Step 1: Oxaloacetate + Propanoyl-CoA <=> 2-Methylcitrate. Reaction R00931. No gene is listed for this step.
Step 2: 2-Methylcitrate <=> 2-Methyl-trans-aconitate. Reaction R11263. No gene is listed for this step.
Step 3: 2-Methyl-trans-aconitate <=> (Z)-But-2-ene-1,2,3-tricarboxylate. Reaction R11264. No gene is listed for this step.
  Alternative to steps 2-3: 2-Methylcitrate <=> (Z)-But-2-ene-1,2,3-tricarboxylate. 2-Methylcitrate <=> (Z)-But-2-ene-1,2,3-tricarboxylate + H2O (R04424, EC 4.2.1.79). Catalysed by 2-methylcitrate dehydratase: Ta1226.
Step 4: (Z)-But-2-ene-1,2,3-tricarboxylate <=> (2S,3R)-3-Hydroxybutane-1,2,3-tricarboxylate. (2S,3R)-3-Hydroxybutane-1,2,3-tricarboxylate <=> (Z)-But-2-ene-1,2,3-tricarboxylate + H2O (R04425, EC 4.2.1.99). Catalysed by aconitate hydratase A / 2-methylisocitrate dehydratase: Ta0112.
Step 5: (2S,3R)-3-Hydroxybutane-1,2,3-tricarboxylate <=> Succinate. (2S,3R)-3-Hydroxybutane-1,2,3-tricarboxylate <=> Pyruvate + Succinate (R00409, EC 4.1.3.30). Catalysed by methylisocitrate lyase: Ta1227.
Step 6: Succinate <=> Fumarate. Reaction R02164 (Ta1001, Ta1002, Ta1003, Ta1004), as in step 8 of module M00009.
Step 7: Fumarate <=> (S)-Malate. Reaction R01082 (Ta0258), as in step 9 of module M00009.
Step 8: (S)-Malate <=> Oxaloacetate. Reaction R00342 (Ta0952), as in step 10 of module M00009.

Guanine ribonucleotide biosynthesis, IMP => GDP,GTP (module M00050, partly present)
Step 1: IMP <=> Xanthosine 5'-phosphate. IMP + NAD+ + H2O <=> Xanthosine 5'-phosphate + NADH + H+ (R01130, EC 1.1.1.205). Catalysed by IMP dehydrogenase: Ta0219.
Step 2: Xanthosine 5'-phosphate <=> GMP. ATP + Xanthosine 5'-phosphate + Ammonia <=> AMP + Diphosphate + GMP (R01230, EC 6.3.5.2). Catalysed by GMP synthase (glutamine-hydrolysing): Ta0944, Ta1361. Alternatively: ATP + Xanthosine 5'-phosphate + L-Glutamine + H2O <=> AMP + Diphosphate + GMP + L-Glutamate (R01231, EC 6.3.5.2). Catalysed by GMP synthase (glutamine-hydrolysing): Ta0944, Ta1361.
Step 3: GMP <=> GDP. Reaction R00332. No gene is listed for this step.
Step 4: GDP <=> GTP. ATP + GDP <=> ADP + GTP (R00330, EC 2.7.4.6). Catalysed by nucleoside-diphosphate kinase: Ta1113.

Semi-phosphorylative Entner-Doudoroff pathway, gluconate/galactonate => glycerate-3P (module M00633, partly present)
Step 1: D-Gluconic acid <=> 2-Dehydro-3-deoxy-D-gluconate. Reaction R01538 (Ta0085), as in step 1 of module M00309.
Step 2: 2-Dehydro-3-deoxy-D-gluconate <=> 2-Dehydro-3-deoxy-6-phospho-D-gluconate. Reaction R01541. No gene is listed for this step.
Step 3: 2-Dehydro-3-deoxy-6-phospho-D-gluconate <=> D-Glyceraldehyde 3-phosphate + Pyruvate (R05605, EC 4.1.2.55). Catalysed by 2-dehydro-3-deoxy-phosphogluconate/2-dehydro-3-deoxy-6-phosphogalactonate aldolase: Ta0619.
Step 4: New starting compound: D-Galactonate <=> 2-Dehydro-3-deoxy-D-galactonate. Reaction R03033 (Ta0756, Ta0085), as in step 3 of module M00309.
Step 5: 2-Dehydro-3-deoxy-D-galactonate <=> 2-Dehydro-3-deoxy-6-phospho-D-galactonate. Reaction R03387. No gene is listed for this step.
Step 6: 2-Dehydro-3-deoxy-6-phospho-D-galactonate <=> D-Glyceraldehyde 3-phosphate. 2-Dehydro-3-deoxy-6-phospho-D-galactonate <=> Pyruvate + D-Glyceraldehyde 3-phosphate (R01064, EC 4.1.2.55). Catalysed by 2-dehydro-3-deoxy-phosphogluconate/2-dehydro-3-deoxy-6-phosphogalactonate aldolase: Ta0619.
Step 7: D-Glyceraldehyde 3-phosphate <=> 3-Phospho-D-glycerate. Reaction R01058 or R10860. No gene is listed for this step.

Menaquinone biosynthesis, modified futalosine pathway (module M00931, partly present)
Step 1: Chorismate <=> 3-[(1-Carboxyvinyl)oxy]benzoate. Reaction R10666. No gene is listed for this step.
Step 2: 3-[(1-Carboxyvinyl)oxy]benzoate <=> 6-Amino-6-deoxyfutalosine. S-Adenosyl-L-methionine + 3-[(1-Carboxyvinyl)oxy]benzoate + H2O <=> 6-Amino-6-deoxyfutalosine + L-Methionine + HCO3- (R10667, EC 2.5.1.120). Catalysed by aminodeoxyfutalosine synthase: Ta0217.
Step 3: 6-Amino-6-deoxyfutalosine <=> Dehypoxanthine futalosine. Reaction R10668. No gene is listed for this step.
Step 4: Dehypoxanthine futalosine <=> Cyclic dehypoxanthine futalosine. Dehypoxanthine futalosine + S-Adenosyl-L-methionine <=> Cyclic dehypoxanthine futalosine + 5'-Deoxyadenosine + L-Methionine (R08588, EC 1.21.98.1). Catalysed by cyclic dehypoxanthinyl futalosine synthase: Ta0215.
Step 5: Cyclic dehypoxanthine futalosine <=> 1,4-Dihydroxy-6-naphthoate. Cyclic dehypoxanthine futalosine <=> 1,4-Dihydroxy-6-naphthoate + Glycerone (R08589, EC 4.1.99.29). Catalysed by 5,8-dihydroxy-2-naphthoate synthase: Ta0174.

Thiamine biosynthesis, archaea, AIR (+ NAD+) => TMP/TPP (module M00896, partly present)
Step 1: Glycine + NAD+ <=> ADP-5-ethyl-4-methylthiazole-2-carboxylate. Reaction R12026. No gene is listed for this step.
Step 2: ADP-5-ethyl-4-methylthiazole-2-carboxylate <=> 2-(2-Carboxy-4-methylthiazol-5-yl)ethyl phosphate. Reaction R10711. No gene is listed for this step.
Step 3: New starting compound: Aminoimidazole ribotide <=> 4-Amino-2-methyl-5-(phosphooxymethyl)pyrimidine. Reaction R03472. No gene is listed for this step.
Step 4: 4-Amino-2-methyl-5-(phosphooxymethyl)pyrimidine <=> 4-Amino-5-hydroxymethyl-2-methylpyrimidine diphosphate. ATP + 4-Amino-2-methyl-5-(phosphooxymethyl)pyrimidine <=> ADP + 4-Amino-5-hydroxymethyl-2-methylpyrimidine diphosphate (R04509, EC 2.7.4.7). Catalysed by hydroxymethylpyrimidine/phosphomethylpyrimidine kinase: Ta1281.
Step 5: 4-Amino-5-hydroxymethyl-2-methylpyrimidine diphosphate + 2-(2-Carboxy-4-methylthiazol-5-yl)ethyl phosphate <=> Thiamin monophosphate. 4-Amino-5-hydroxymethyl-2-methylpyrimidine diphosphate + 2-(2-Carboxy-4-methylthiazol-5-yl)ethyl phosphate <=> Thiamin monophosphate + Diphosphate + CO2 (R10712, EC 2.5.1.3). Catalysed by thiamine-phosphate pyrophosphorylase: Ta1277.
Step 6: Thiamin monophosphate <=> Thiamin diphosphate. ATP + Thiamin monophosphate <=> ADP + Thiamin diphosphate (R00617, EC 2.7.4.16). Catalysed by thiamine-monophosphate kinase: Ta0526.

Thiamine salvage pathway, HMP/HET => TMP (module M00899, partly present)
Step 1: 5-(2-Hydroxyethyl)-4-methylthiazole <=> 4-Methyl-5-(2-phosphooxyethyl)thiazole. Reaction R04448. No gene is listed for this step.
Step 2: New starting compound: 4-Amino-5-hydroxymethyl-2-methylpyrimidine <=> 4-Amino-2-methyl-5-(phosphooxymethyl)pyrimidine. ATP + 4-Amino-5-hydroxymethyl-2-methylpyrimidine <=> ADP + 4-Amino-2-methyl-5-(phosphooxymethyl)pyrimidine (R03471, EC 2.7.1.49). Catalysed by hydroxymethylpyrimidine/phosphomethylpyrimidine kinase: Ta1281.
Step 3: 4-Amino-2-methyl-5-(phosphooxymethyl)pyrimidine <=> 4-Amino-5-hydroxymethyl-2-methylpyrimidine diphosphate. Reaction R04509 (Ta1281), as in step 4 of module M00896.
Step 4: 4-Amino-5-hydroxymethyl-2-methylpyrimidine diphosphate + 4-Methyl-5-(2-phosphooxyethyl)thiazole <=> Thiamin monophosphate. 4-Amino-5-hydroxymethyl-2-methylpyrimidine diphosphate + 4-Methyl-5-(2-phosphooxyethyl)thiazole <=> Diphosphate + Thiamin monophosphate (R03223, EC 2.5.1.3). Catalysed by thiamine-phosphate pyrophosphorylase: Ta1277.

GDP-DDmanHep biosynthesis, sedoheptulose-7P => GDP-DDmanHep (module M01028, partly present)
Step 1: Sedoheptulose 7-phosphate <=> D-glycero-alpha-D-manno-Heptose 7-phosphate (R09769, EC 5.3.1.28). Catalysed by D-sedoheptulose 7-phosphate isomerase: Ta0854.
Step 2: D-glycero-alpha-D-manno-Heptose 7-phosphate <=> D-glycero-alpha-D-manno-Heptose 1,7-bisphosphate. D-glycero-alpha-D-manno-Heptose 7-phosphate + ATP <=> D-glycero-alpha-D-manno-Heptose 1,7-bisphosphate + ADP (R09770, EC 2.7.1.168). Catalysed by D-glycero-alpha-D-manno-heptose-7-phosphate kinase: Ta0344, Ta1304.
Step 3: D-glycero-alpha-D-manno-Heptose 1,7-bisphosphate <=> D-glycero-alpha-D-manno-Heptose 1-phosphate. D-glycero-alpha-D-manno-Heptose 1,7-bisphosphate + H2O <=> D-glycero-alpha-D-manno-Heptose 1-phosphate + Orthophosphate (R09771, EC 3.1.3.83). Catalysed by D-glycero-D-manno-heptose 1,7-bisphosphate phosphatase: Ta0544.
Step 4: D-glycero-alpha-D-manno-Heptose 1-phosphate <=> GDP-D-glycero-alpha-D-manno-heptose. Reaction R09772. No gene is listed for this step.

Methionine degradation (module M00035, partly present)
Step 1: L-Methionine <=> S-Adenosyl-L-methionine. Orthophosphate + Diphosphate + S-Adenosyl-L-methionine <=> ATP + L-Methionine + H2O (R00177, EC 2.5.1.6). Catalysed by S-adenosylmethionine synthetase: Ta0059.
Step 2: S-Adenosyl-L-methionine <=> S-Adenosyl-L-homocysteine. Reaction R04858. No gene is listed for this step.
Step 3: S-Adenosyl-L-homocysteine <=> L-Homocysteine. S-Adenosyl-L-homocysteine + H2O <=> Adenosine + L-Homocysteine (R00192, EC 3.13.2.1). Catalysed by adenosylhomocysteinase: Ta0469.
Step 4: L-Serine + L-Homocysteine <=> L-Cystathionine. Reaction R01290. No gene is listed for this step.

Galactose degradation, Leloir pathway, galactose => alpha-D-glucose-1P (module M00632, partly present)
Step 1: D-Galactose <=> alpha-D-Galactose (R10619, EC 5.1.3.3). Catalysed by aldose 1-epimerase: Ta0674, Ta0911.
Step 2: alpha-D-Galactose <=> alpha-D-Galactose 1-phosphate. Reaction R01092. No gene is listed for this step.
Step 3: alpha-D-Galactose 1-phosphate + UDP-glucose <=> UDP-alpha-D-galactose + D-Glucose 1-phosphate. Reaction R00955. No gene is listed for this step.
Step 4: UDP-alpha-D-galactose <=> UDP-glucose. UDP-glucose <=> UDP-alpha-D-galactose (R00291, EC 5.1.3.2). Catalysed by UDP-glucose 4-epimerase: Ta0011, Ta0343.
